Cell wall biosynthesis in Streptococcus agalactiae FSL S3 603
Subsystem of AGORA2 Streptococcus agalactiae FSL S3 603, a genome-scale metabolic model of Streptococcus agalactiae FSL S3 603, version 2.01. It holds 59 reactions and 32 genes.

1. R07384
   CMP + 2 H+ + Plasmenylethanolamine <=> 1-Alkenyl-2-acylglycerol + CDP-ethanolamine(1-)  (cytosol)
   Genes: WP_000480022.1 or SAG0030_RS118310

2. CDP-glycerol polyglycerophosphate glycerophosphotransferase
   N-Acetyl-beta-D-mannosaminyl-1,4-N-acetyl-D- glucosaminyldiphosphoundecaprenol + 45 CDPglycerol <=> 45 CMP + 45 H+ + Prenol-45n teichoic acid  (cytosol)

3. D-alanine-polyphosphoribitol ligase
   45 D-alanine + 45 ATP + Prenol-45n teichoic acid => 45 AMP + 45 H2O + 45 Diphosphate + Prenol-45n teichoic acid-alanine substituted  (cytosol)
   Genes: SAG0030_RS116515 and SAG0030_RS116525 and SAG0030_RS116510 and (SAG0030_RS116520 or dltC [WP_000351975.1])

4. Teichoic acid D-alanine substituted export
   Peptidoglycan polymer (n-1 subunits) + Prenol-45n teichoic acid-alanine substituted <=> glycerol teichoic acid (n=45), linked, D-ala substituted + Undecaprenyl phosphate  (cytosol)

5. UDP-N-acetylglucosamine:undecaprenylphosphate N-acetylglucosamine -1-phosphate transferase, EC 2.7.8.33
   UDP-N-acetyl-alpha-D-glucosamine(2-) + Undecaprenyl phosphate => UMP + Undecaprenyl diphospho N-acetyl-glucosamine  (cytosol)
   Genes: SAG0030_RS114205

6. Minor teichoic acid synthesis (n=30)
   H2O + 30 UDP-N-acetyl-D-galactosamine(2-) + 30 UDPglucose <=> minor teichoic acid (acetylgalactosamine glucose phosphate, n=30) + 30 UDP + 30 UMP  (cytosol)

7. phospho-N-acetylmuramoyl-pentapeptide-transferase (gamma-glutamate), EC 2.7.8.13
   UDP-N-acetylmuramoyl-L-alanyl-gamma-D-glutamyl-L-lysyl-D-alanyl-D-alanine + Undecaprenyl phosphate => Undecaprenyl-diphospho-N-acetylmuramoyl-L-alanyl-gamma-D-glutamyl-L-lysyl-D-alanyl-D-alanine + UMP  (cytosol)
   Genes: SAG0030_RS118310 or WP_000480022.1

8. UDP-N-acetylglucosamine-N-acetylmuramyl-(pentapeptide)pyrophosphoryl-undecaprenol N-acetylglucosamine transferase, EC 2.4.1.227
   Undecaprenyl-diphospho-N-acetylmuramoyl-L-alanyl-gamma-D-glutamyl-L-lysyl-D-alanyl-D-alanine + UDP-N-acetyl-alpha-D-glucosamine(2-) => H+ + Undecaprenyl-diphospho-N-acetylmuramoyl-(N-acetylglucosamine)-L-alanyl-gamma-D-glutamyl-L-lysyl-D-alanyl-D-alanine + UDP  (cytosol)
   Genes: SAG0030_RS121460 or WP_000516696.1

9. glutamine synthetase (uaaGgla), EC 6.3.1.2
   ATP + Ammonium + Undecaprenyl-diphospho-N-acetylmuramoyl-(N-acetylglucosamine)-L-alanyl-gamma-D-glutamyl-L-lysyl-D-alanyl-D-alanine => ADP + H+ + phosphate + Undecaprenyl-diphospho-N-acetylmuramoyl-(N-acetylglucosamine)-L-alanyl-D-isoglutaminyl-L-lysyl-D-alanyl-D-alanine  (cytosol)
   Genes: SAG0030_RS119310

10. phospho-N-acetylmuramoyl-pentapeptide-transferase (meso-2,6-diaminopimelate), EC 2.7.8.13
   Undecaprenyl phosphate + UDP-N-acetylmuramoyl-L-alanyl-D-glutamyl-meso-2,6-diaminopimeloyl-D-alanyl-D-alanine => Undecaprenyl-diphospho-N-acetylmuramoyl-L-alanyl-D-glutamyl-meso-2,6-diaminopimeloyl-D-alanyl-D-alanine + UMP  (cytosol)
   Genes: SAG0030_RS118310 or WP_000480022.1

11. UDP-N-acetylglucosamine-N-acetylmuramyl-(pentapeptide)pyrophosphoryl-undecaprenol N-acetylglucosamine transferase, EC 2.4.1.227
   UDP-N-acetyl-alpha-D-glucosamine(2-) + Undecaprenyl-diphospho-N-acetylmuramoyl-L-alanyl-D-glutamyl-meso-2,6-diaminopimeloyl-D-alanyl-D-alanine => H+ + Undecaprenyl-diphospho-N-acetylmuramoyl-(N-acetylglucosamine)-L-ala-D-glu-meso-2,6-diaminopimeloyl-D-ala-D-ala + UDP  (cytosol)
   Genes: WP_000516696.1 or SAG0030_RS121460

12. glutamine synthetase (uaagmda), EC 6.3.1.2
   ATP + Ammonium + Undecaprenyl-diphospho-N-acetylmuramoyl-(N-acetylglucosamine)-L-ala-D-glu-meso-2,6-diaminopimeloyl-D-ala-D-ala => ADP + H+ + phosphate + Undecaprenyl-diphospho-N-acetylmuramoyl-(N-acetylglucosamine)-L-alanyl-D-glutaminyl-meso-2,6-diaminopimeloyl-D-alanyl-D-alanine  (cytosol)
   Genes: SAG0030_RS119310

13. Peptidoglycan subunit synthesis
   Peptidoglycan polymer (n-1 subunits) + H+ + Undecaprenyl-diphospho-N-acetylmuramoyl-(N-acetylglucosamine)-L-ala-D-glu-meso-2,6-diaminopimeloyl-D-ala-D-ala => Peptidoglycan polymer (n subunits) + CO2 + Undecaprenyl diphosphate  (cytosol)
   Genes: SAG0030_RS115860 or SAG0030_RS120045 or SAG0030_RS118600

14. undecaprenyl-diphosphatase, EC 3.6.1.27
   H2O + Undecaprenyl diphosphate => H+ + phosphate + Undecaprenyl phosphate  (cytosol)
   Genes: SAG0030_RS114215 or WP_000905327.1

15. Teichoic acid glucose substituted export
   Peptidoglycan polymer (n-1 subunits) + Prenol-45n teichoic acid-glucose substituted <=> glycerol teichoic acid (n=45), linked, glucose substituted + Undecaprenyl phosphate  (cytosol)

16. Teichoic acid unsubstituted export
   Peptidoglycan polymer (n-1 subunits) + Prenol-45n teichoic acid <=> glycerol teichoic acid (n=45), linked, unsubstituted + Undecaprenyl phosphate  (cytosol)

17. Polyglycerol-phosphate alpha-glucosyltransferase
   Prenol-45n teichoic acid + 45 UDPglucose <=> 45 H+ + Prenol-45n teichoic acid-glucose substituted + 45 UDP  (cytosol)

18. glucosamine-1-phosphate N-acetyltransferase, EC 2.3.1.157
   Acetyl-CoA + D-Glucosamine 1-phosphate => N-Acetyl-D-glucosamine 1-phosphate + CoA + H+  (cytosol)
   Genes: SAG0030_RS122255 and SAG0030_RS122255

19. glutamine synthetase (uaaAgld), EC 6.3.1.2
   ATP + Ammonium + Undecaprenyl-diphospho-N-acetylmuramoyl-(N-acetylglucosamine)-L-alanyl-D-glutamyl-L-lysyl-D-alanyl-D-alanine => ADP + H+ + phosphate + Undecaprenyl-diphospho-N-acetylmuramoyl-(N-acetylglucosamine)-L-alanyl-D-glutaminyl-L-lysyl-D-alanyl-D-alanine  (cytosol)
   Genes: SAG0030_RS119310

20. Hexadecanoyl(palmitoyl)-glycerol-3-phosphate O-acyltransferase
   Glycerol 3-phosphate + fa6coa,Iso-C16:0 CoA Isohexadecanoyl-CoA <=> 1-hexadecanoyl-sn-glycerol 3-phosphate + CoA  (cytosol)
   Genes: WP_001021322.1 or (SAG0030_RS117245 and SAG0030_RS116975)

21. isoheptadecanoyl-UDP-glucosyltransferase (monoglucosyl)
   1,2-Diisoheptadecanoyl-sn-glycerol + UDPglucose <=> H+ + Monoglucosyl-1,2 diisoheptadecanoylglycerol + UDP  (cytosol)

22. isoheptadecanoyl-UDP-glucosyltransferase (diglucosyl)
   Monoglucosyl-1,2 diisoheptadecanoylglycerol + UDPglucose <=> Diglucosyl-1,2 diisoheptadecanoylglycerol + H+ + UDP  (cytosol)

23. isoheptadecanoyl-lipoteichoic acid synthesis (n=24), linked, unsubstituted, EC 2.7.8.12
   24 CDPglycerol + Diglucosyl-1,2 diisoheptadecanoylglycerol <=> 24 CMP + 24 H+ + Isoheptadecanoyllipoteichoic acid (n=24), linked, unsubstituted  (cytosol)

24. Isoheptadecanoyl-lipoteichoic acid synthesis n=24 linked glucose substituted
   Isoheptadecanoyllipoteichoic acid (n=24), linked, unsubstituted + 24 UDPglucose <=> 24 H+ + Isoheptadecanoyllipoteichoic acid (n=24), linked, glucose substituted + 24 UDP  (cytosol)

25. Isoheptadecanoyl-lipoteichoic acid synthesis n=24 unlinked D-alanine substituted
   24 D-alanine + 24 ATP + Isoheptadecanoyllipoteichoic acid (n=24), linked, unsubstituted => 24 AMP + 24 H2O + Isoheptadecanoyllipoteichoic acid (n=24), linked, D-alanine substituted + 24 Diphosphate  (cytosol)
   Genes: SAG0030_RS116525

26. isoheptadecanoyl-lipoteichoic acid synthesis (n=24), linked, N-acetylglucosamine substituted, EC 2.7.8.-
   Isoheptadecanoyllipoteichoic acid (n=24), linked, unsubstituted + 24 UDP-N-acetyl-alpha-D-glucosamine(2-) <=> 24 H+ + Isoheptadecanoyllipoteichoic acid (n=24), linked, N-acetyl-D-glucosamine + 24 UDP  (cytosol)
   Genes: SAG0030_RS114205

27. phosphoglucosamine mutase, EC 5.4.2.10
   D-Glucosamine 1-phosphate <=> D-Glucosamine 6-phosphate  (cytosol)
   Genes: glmM [WP_000521427.1] or SAG0030_RS113835

28. Stearoyl-glycerol-3-phosphate O-acyltransferase
   Glycerol 3-phosphate + Stearoyl-CoA (n-C18:0CoA) => 1-octadecanoyl-sn-glycerol 3-phosphate + CoA  (cytosol)
   Genes: WP_001021322.1 or (SAG0030_RS117245 and SAG0030_RS116975)

29. Stearoyl-UDP-glucosyltransferase monoglucosyl
   1,2-Diacyl-sn-glycerol (dioctadecanoyl, n-C18:0) + UDPglucose => H+ + Monoglucosyl-1,2 distearoylglycerol + UDP  (cytosol)

30. Stearoyl-UDP-glucosyltransferase diglucosyl
   Monoglucosyl-1,2 distearoylglycerol + UDPglucose => Diglucosyl-1,2 distearoylglycerol + H+ + UDP  (cytosol)

31. stearoyl-lipoteichoic acid synthesis (n=24), linked, unsubstituted, EC 2.7.8.12
   24 CDPglycerol + Diglucosyl-1,2 distearoylglycerol <=> 24 CMP + 24 H+ + Stearoyllipoteichoic acid (n=24), linked, unsubstituted  (cytosol)

32. Stearoyl-lipoteichoic acsd synthesis n=24 linked glucose substituted
   Stearoyllipoteichoic acid (n=24), linked, unsubstituted + 24 UDPglucose <=> 24 H+ + Stearoyllipoteichoic acid (n=24), linked, glucose substituted + 24 UDP  (cytosol)

33. Stearoyl-lipoteichoic acid synthesis n=24 unlinked D-alanine substituted
   24 D-alanine + 24 ATP + Stearoyllipoteichoic acid (n=24), linked, unsubstituted => 24 AMP + 24 H2O + 24 Diphosphate + Stearoyllipoteichoic acid (n=24), linked, D-alanine substituted  (cytosol)
   Genes: SAG0030_RS116525

34. stearoyl-lipoteichoic acid synthesis (n=24), linked, N-acetylglucosamine substituted, EC 2.7.8.-
   Stearoyllipoteichoic acid (n=24), linked, unsubstituted + 24 UDP-N-acetyl-alpha-D-glucosamine(2-) <=> 24 H+ + Stearoyllipoteichoic acid (n=24), linked, N-acetyl-D-glucosamine + 24 UDP  (cytosol)
   Genes: SAG0030_RS114205

35. Tetradecanoyl-CoA(myristoyl)-glycerol-3-phosphate O-acyltransferase
   Glycerol 3-phosphate + Tetradecanoyl-CoA (n-C14:0CoA) <=> 1-tetradecanoyl-sn-glycerol 3-phosphate + CoA  (cytosol)
   Genes: WP_001021322.1 or (SAG0030_RS116975 and SAG0030_RS117245)

36. DTDP-4-Dehydrorhamnose 3, 5-Epimerase, EC 5.1.3.13
   dTDP-4-dehydro-6-deoxy-alpha-D-glucose(2-) => dTDP-4-dehydro-6-deoxy-L-mannose(2-)  (cytosol)
   Genes: SAG0030_RS114870 or WP_000139158.1

37. anteisoheptadecanoyl-lipoteichoic acid synthesis (n=24), linked, unsubstituted, EC 2.7.8.12
   24 CDPglycerol + Diglucosyl-1,2 dianteisoheptadecanoylglycerol <=> Anteisoheptadecanoyllipoteichoic acid (n=24), linked, unsubstituted + 24 CMP + 24 H+  (cytosol)

38. Anteisoheptadecanoyl-lipoteichoic acid synthesis n=24 linked glucose substituted
   Anteisoheptadecanoyllipoteichoic acid (n=24), linked, unsubstituted + 24 UDPglucose <=> Anteisoheptadecanoyllipoteichoic acid (n=24), linked, glucose substituted + 24 H+ + 24 UDP  (cytosol)

39. Anteisoheptadecanoyl-lipoteichoic acid synthesis n=24 unlinked D-alanine substituted
   Anteisoheptadecanoyllipoteichoic acid (n=24), linked, unsubstituted + 24 D-alanine + 24 ATP => Anteisoheptadecanoyllipoteichoic acid (n=24), linked, D-alanine substituted + 24 AMP + 24 H2O + 24 Diphosphate  (cytosol)
   Genes: SAG0030_RS116525

40. anteisoheptadecanoyl-lipoteichoic acid synthesis (n=24), linked, N-acetylglucosamine substituted, EC 2.7.8.-
   Anteisoheptadecanoyllipoteichoic acid (n=24), linked, unsubstituted + 24 UDP-N-acetyl-alpha-D-glucosamine(2-) <=> Anteisoheptadecanoyllipoteichoic acid (n=24), linked, N-acetyl-D-glucosamine + 24 H+ + 24 UDP  (cytosol)
   Genes: SAG0030_RS114205

41. Myristoyl-lipoteichoic acid synthesis n=24 unlinked D-alanine substituted
   24 D-alanine + 24 ATP + Myristoyllipoteichoic acid (n=24), linked, unsubstituted => 24 AMP + 24 H2O + Myristoyllipoteichoic acid (n=24), linked, D-alanine substituted + 24 Diphosphate  (cytosol)
   Genes: SAG0030_RS116525

42. Palmitoyl-lipoteichoic acid synthesis n=24 unlinked D-alanine substituted
   24 D-alanine + 24 ATP + Palmitoyllipoteichoic acid (n=24), linked, unsubstituted => 24 AMP + 24 H2O + Palmitoyllipoteichoic acid (n=24), linked, D-alanine substituted + 24 Diphosphate  (cytosol)
   Genes: SAG0030_RS116525

43. Anteisopentadecanoyl-lipoteichoic acid synthesis n=24 unlinked D-alanine substituted
   Anteisopentadecanoyllipoteichoic acid (n=24), linked, unsubstituted + 24 D-alanine + 24 ATP => Anteisopentadecanoyllipoteichoic acid (n=24), linked, D-alanine substituted + 24 AMP + 24 H2O + 24 Diphosphate  (cytosol)
   Genes: SAG0030_RS116525

44. Isotetradecanoyl-lipoteichoic acid synthesis n=24 unlinked D-alanine substituted
   24 D-alanine + 24 ATP + Isotetradecanoyllipoteichoic acid (n=24), linked, unsubstituted => 24 AMP + 24 H2O + Isotetradecanoyllipoteichoic acid (n=24), linked, D-alanine substituted + 24 Diphosphate  (cytosol)
   Genes: SAG0030_RS116525

45. Isopentadecanoyl-lipoteichoic acid synthesis n=24 unlinked D-alanine substituted
   24 D-alanine + 24 ATP + Isopentadecanoyllipoteichoic acid (n=24), linked, unsubstituted => 24 AMP + 24 H2O + Isopentadecanoyllipoteichoic acid (n=24), linked, D-alanine substituted + 24 Diphosphate  (cytosol)
   Genes: SAG0030_RS116525

46. Isohexadecanoyl-lipoteichoic acid synthesis n=24 unlinked D-alanine substituted
   24 D-alanine + 24 ATP + Isohexadecanoyllipoteichoic acid (n=24), linked, unsubstituted => 24 AMP + 24 H2O + Isohexadecanoyllipoteichoic acid (n=24), linked, D-alanine substituted + 24 Diphosphate  (cytosol)
   Genes: SAG0030_RS116525

47. myristoyl-lipoteichoic acid synthesis (n=24), linked, N-acetylglucosamine substituted, EC 2.7.8.-
   Myristoyllipoteichoic acid (n=24), linked, unsubstituted + 24 UDP-N-acetyl-alpha-D-glucosamine(2-) <=> 24 H+ + Myristoyllipoteichoic acid (n=24), linked, N-acetyl-D-glucosamine + 24 UDP  (cytosol)
   Genes: SAG0030_RS114205

48. palmitoyl-lipoteichoic acid synthesis (n=24), linked, N-acetylglucosamine substituted, EC 2.7.8.-
   Palmitoyllipoteichoic acid (n=24), linked, unsubstituted + 24 UDP-N-acetyl-alpha-D-glucosamine(2-) <=> 24 H+ + Palmitoyllipoteichoic acid (n=24), linked, N-acetyl-D-glucosamine + 24 UDP  (cytosol)
   Genes: SAG0030_RS114205

49. anteisopentadecanoyl-lipoteichoic acid synthesis (n=24), linked, N-acetylglucosamine substituted, EC 2.7.8.-
   Anteisopentadecanoyllipoteichoic acid (n=24), linked, unsubstituted + 24 UDP-N-acetyl-alpha-D-glucosamine(2-) <=> Anteisopentadecanoyllipoteichoic acid (n=24), linked, N-acetyl-D-glucosamine + 24 H+ + 24 UDP  (cytosol)
   Genes: SAG0030_RS114205

50. isotetradecanoyl-lipoteichoic acid synthesis (n=24), linked, N-acetylglucosamine substituted, EC 2.7.8.-
   Isotetradecanoyllipoteichoic acid (n=24), linked, unsubstituted + 24 UDP-N-acetyl-alpha-D-glucosamine(2-) <=> 24 H+ + Isotetradecanoyllipoteichoic acid (n=24), linked, N-acetyl-D-glucosamine + 24 UDP  (cytosol)
   Genes: SAG0030_RS114205

51. isopentadecanoyl-lipoteichoic acid synthesis (n=24), linked, N-acetylglucosamine substituted, EC 2.7.8.-
   Isopentadecanoyllipoteichoic acid (n=24), linked, unsubstituted + 24 UDP-N-acetyl-alpha-D-glucosamine(2-) <=> 24 H+ + Isopentadecanoyllipoteichoic acid (n=24), linked, N-acetyl-D-glucosamine + 24 UDP  (cytosol)
   Genes: SAG0030_RS114205

52. isohexadecanoyl-lipoteichoic acid synthesis (n=24), linked, N-acetylglucosamine substituted, EC 2.7.8.-
   Isohexadecanoyllipoteichoic acid (n=24), linked, unsubstituted + 24 UDP-N-acetyl-alpha-D-glucosamine(2-) <=> 24 H+ + Isohexadecanoyllipoteichoic acid (n=24), linked, N-acetyl-D-glucosamine + 24 UDP  (cytosol)
   Genes: SAG0030_RS114205

53. UDP-N-acetylenolpyruvoylglucosamine reductase, EC 1.1.1.158
   H+ + NADPH + UDP-N-acetyl-3-O-(1-carboxyvinyl)-D-glucosamine => NADP+ + UDP-N-acetylmuramate  (cytosol)
   Genes: murB [WP_000598027.1] or SAG0030_RS116780

54. UDP-N-acetylmuramoyl-L-alanine synthetase, EC 6.3.2.8
   L-alanine + ATP + UDP-N-acetylmuramate => ADP + H+ + phosphate + UDP-N-acetylmuramoyl-L-alanine  (cytosol)
   Genes: SAG0030_RS115055

55. UDP-N-acetylmuramoyl-L-alanyl-D-glutamate synthetase, EC 6.3.2.9
   ATP + D-Glutamate + UDP-N-acetylmuramoyl-L-alanine => ADP + H+ + phosphate + UDP-N-acetylmuramoyl-L-alanyl-D-glutamate  (cytosol)
   Genes: SAG0030_RS121455 or WP_000849674.1

56. UDP-N-acetylmuramoyl-L-alanyl-D-glutamate:L-lysine ligase
   ATP + L-lysine + UDP-N-acetylmuramoyl-L-alanyl-D-glutamate <=> ADP + H+ + phosphate + UDP-N-acetylmuramoyl-L-alanyl-alpha-D-glutamyl-L-lysine  (cytosol)
   Genes: WP_000412415.1 or SAG0030_RS114625

57. UDP-N-acetylmuramoyl-L-alanyl-D-glutamyl-meso-2,6-diaminopimelate synthetase, EC 6.3.2.13
   meso-2,6-Diaminoheptanedioate + ATP + UDP-N-acetylmuramoyl-L-alanyl-D-glutamate => ADP + H+ + phosphate + UDP-N-acetylmuramoyl-L-alanyl-D-gamma-glutamyl-meso-2,6-diaminopimelate  (cytosol)

58. UDP-N-acetylmuramoyl-L-alanyl-D-glutamyl-meso-2,6-diaminopimeloyl-D-alanyl-D-alanine synthetase, EC 6.3.2.15
   D-Alanyl-D-alanine + ATP + UDP-N-acetylmuramoyl-L-alanyl-D-gamma-glutamyl-meso-2,6-diaminopimelate => ADP + H+ + phosphate + UDP-N-acetylmuramoyl-L-alanyl-D-glutamyl-meso-2,6-diaminopimeloyl-D-alanyl-D-alanine  (cytosol)

59. Undecaprenyl diphosphate synthase, EC 2.5.1.31
   Farnesyl diphosphate + 8 Isopentenyl diphosphate => 8 Diphosphate + Undecaprenyl diphosphate  (cytosol)
   Genes: SAG0030_RS121795